glycolysis III (from glucose) in an organism or community that the file does not name
Subsystem of B_longum_NCC2705 (cumbof/muODE), a genome-scale metabolic model of an organism or community that the file does not name. It holds 77 reactions and 10 genes.

reaction | equation | compartment | EC | gene rule | PMID
ATP:D-glucose 6-phosphotransferase | D-Glucose + ATP → H+ + ADP + D-glucose-6-phosphate | cytosol | 2.7.1.1, 2.7.1.2 | NC_004307_2_1710 or NC_004307_2_48 | -
D-glucose-6-phosphate aldose-ketose-isomerase | D-glucose-6-phosphate ⇌ D-fructose-6-phosphate | cytosol | 5.3.1.9 | NC_004307_2_1001 | -
ATP:D-fructose-6-phosphate 1-phosphotransferase | ATP + D-fructose-6-phosphate → H+ + ADP + D-fructose-1,6-bisphosphate | cytosol | 2.7.1.11 | - | -
D-fructose-1,6-bisphosphate D-glyceraldehyde-3-phosphate-lyase (glycerone-phosphate-forming) | D-fructose-1,6-bisphosphate ⇌ Glycerone-phosphate + Glyceraldehyde3-phosphate | cytosol | 4.1.2.13 | NC_004307_2_1271 | -
D-glyceraldehyde-3-phosphate aldose-ketose-isomerase | Glyceraldehyde3-phosphate ⇌ Glycerone-phosphate | cytosol | 5.3.1.1 | NC_004307_2_394 | -
Sedoheptulose 1,7-bisphosphate D-glyceraldehyde-3-phosphate-lyase | Sedoheptulose 1,7-bisphosphate ⇌ D-Erythrose4-phosphate + Glycerone-phosphate | cytosol | 4.1.2.13 | NC_004307_2_1271 | -
D-Fructose 1-phosphate D-glyceraldehyde-3-phosphate-lyase | D-fructose-1-phosphate ⇌ Glycerone-phosphate + D-Glyceraldehyde | cytosol | 4.1.2.13 | NC_004307_2_1271 | -
beta-D-fructose-1,6-bisphosphate D-glyceraldehyde-3-phosphate-lyase (glycerone-phosphate-forming) | 1,6-di-O-phosphonato-beta-D-fructofuranose ⇌ Glycerone-phosphate + Glyceraldehyde3-phosphate | cytosol | 4.1.2.13 | NC_004307_2_1271 | -
D-Glyceraldehyde-3-phosphate:NAD+ oxidoreductase(phosphorylating) | Phosphate + NAD + Glyceraldehyde3-phosphate ⇌ H+ + NADH + 1,3-Bisphospho-D-glycerate | cytosol | 1.2.1.12 | NC_004307_2_207 | -
ATP:3-phospho-D-glycerate 1-phosphotransferase | ATP + 3-Phosphoglycerate ⇌ ADP + 1,3-Bisphospho-D-glycerate | cytosol | 2.7.2.3 | NC_004307_2_393 | -
3-phospho-D-glycerate 1,2-phosphomutase | H+ + 1,3-Bisphospho-D-glycerate → DPG | cytosol | 5.4.2.11 | NC_004307_2_1675 | -
2,3-bisphospho-D-glycerate 2-phosphohydrolase | H2O + DPG → 2 H+ + Phosphate + 3-Phosphoglycerate | cytosol | 5.4.2.11 | NC_004307_2_1675 | -
2-Phospho-D-glycerate 2,3-phosphomutase | 2-Phospho-D-glycerate ⇌ 3-Phosphoglycerate | cytosol | 5.4.2.11 | NC_004307_2_1675 | -
CTP:D-fructose-6-phosphate 1-phosphotransferase | CTP + D-fructose-6-phosphate → H+ + CDP + D-fructose-1,6-bisphosphate | cytosol | 2.7.1.11 | - | -
CTP:pyruvate 2-O-phosphotransferase | H+ + Phosphoenolpyruvate + CDP → Pyruvate + CTP | cytosol | 2.7.1.40 | NC_004307_2_681 | -
CTP:Sedoheptulose 7-phosphate 1-phosphotransferase | CTP + Sedoheptulose7-phosphate → H+ + CDP + Sedoheptulose 1,7-bisphosphate | cytosol | 2.7.1.11 | - | -
CTP:D-Tagatose 6-phosphate 1-phosphotransferase | CTP + D-Tagatose 6-phosphate → H+ + CDP + D-Tagatose 1,6-biphosphate | cytosol | 2.7.1.11 | - | -
CTP:D-fructose-6-phosphate 1-phosphotransferase | CTP + 6-O-phosphonato-beta-D-fructofuranose → H+ + CDP + 1,6-di-O-phosphonato-beta-D-fructofuranose | cytosol | 2.7.1.11 | - | -
UTP:D-fructose-6-phosphate 1-phosphotransferase | UTP + D-fructose-6-phosphate → H+ + UDP + D-fructose-1,6-bisphosphate | cytosol | 2.7.1.11 | - | -
ITP:D-fructose-6-phosphate 1-phosphotransferase | ITP + D-fructose-6-phosphate → H+ + IDP + D-fructose-1,6-bisphosphate | cytosol | 2.7.1.11 | - | -
ITP:pyruvate 2-O-phosphotransferase | H+ + Phosphoenolpyruvate + IDP → Pyruvate + ITP | cytosol | 2.7.1.40 | NC_004307_2_681 | -
ITP:D-glucose 6-phosphotransferase | D-Glucose + ITP → H+ + D-glucose-6-phosphate + IDP | cytosol | 2.7.1.1, 2.7.1.2 | NC_004307_2_1710 or NC_004307_2_48 | -
alpha-D-Glucose 6-phosphate ketol-isomerase | D-glucose-6-phosphate ⇌ beta-D-Glucose 6-phosphate | cytosol | 5.3.1.9 | NC_004307_2_1001 | -
beta-D-Glucose 6-phosphate ketol-isomerase | beta-D-Glucose 6-phosphate ⇌ D-fructose-6-phosphate | cytosol | 5.3.1.9 | NC_004307_2_1001 | -
ITP:D-fructose 6-phosphotransferase | D-Fructose + ITP → H+ + IDP + D-fructose-6-phosphate | cytosol | 2.7.1.1, 2.7.1.2 | NC_004307_2_1710 or NC_004307_2_48 | -
ITP:D-mannose 6-phosphotransferase | ITP + D-Mannose → H+ + IDP + D-mannose-6-phosphate | cytosol | 2.7.1.1, 2.7.1.2 | NC_004307_2_1710 or NC_004307_2_48 | -
ITP:Sedoheptulose 7-phosphate 1-phosphotransferase | ITP + Sedoheptulose7-phosphate → H+ + IDP + Sedoheptulose 1,7-bisphosphate | cytosol | 2.7.1.11 | - | -
ITP:D-glucosamine 6-phosphotransferase | ITP + GLUM → H+ + IDP + D-Glucosamine phosphate | cytosol | 2.7.1.1, 2.7.1.2 | NC_004307_2_1710 or NC_004307_2_48 | -
ITP:D-hexose 6-phosphotransferase | ITP + D-Hexose → IDP + D-Hexose 6-phosphate | cytosol | 2.7.1.1, 2.7.1.2 | NC_004307_2_1710 or NC_004307_2_48 | -
ITP:D-hexose 6-phosphotransferase | ITP + Sorbitol → H+ + IDP + Sorbitol 6-phosphate | cytosol | 2.7.1.1, 2.7.1.2 | NC_004307_2_1710 or NC_004307_2_48 | -
ITP:D-Tagatose 6-phosphate 1-phosphotransferase | ITP + D-Tagatose 6-phosphate → H+ + IDP + D-Tagatose 1,6-biphosphate | cytosol | 2.7.1.11 | - | -
ITP:D-glucose 6-phosphotransferase | ITP + ALPHA-D-GLUCOSE → H+ + IDP + 6-O-phosphonato-alpha-D-glucopyranose | cytosol | 2.7.1.1, 2.7.1.2 | NC_004307_2_1710 or NC_004307_2_48 | -
alpha-D-Glucose 6-phosphate ketol-isomerase | 6-O-phosphonato-alpha-D-glucopyranose ⇌ 6-O-phosphonato-beta-D-fructofuranose | cytosol | 5.3.1.9 | NC_004307_2_1001 | -
UTP:D-fructose-6-phosphate 1-phosphotransferase | UTP + 6-O-phosphonato-beta-D-fructofuranose → H+ + UDP + 1,6-di-O-phosphonato-beta-D-fructofuranose | cytosol | 2.7.1.11 | - | -
ITP:D-fructose-6-phosphate 1-phosphotransferase | ITP + 6-O-phosphonato-beta-D-fructofuranose → H+ + IDP + 1,6-di-O-phosphonato-beta-D-fructofuranose | cytosol | 2.7.1.11 | - | -
ATP:D-fructose-6-phosphate 1-phosphotransferase | ATP + 6-O-phosphonato-beta-D-fructofuranose → H+ + ADP + 1,6-di-O-phosphonato-beta-D-fructofuranose | cytosol | 2.7.1.11 | - | -
ITP:D-glucose 6-phosphotransferase | beta-D-Glucose + ITP → H+ + IDP + beta-D-Glucose 6-phosphate | cytosol | 2.7.1.1, 2.7.1.2 | NC_004307_2_1710 or NC_004307_2_48 | -
ITP:D-fructose 6-phosphotransferase | D-Fructose + ITP → H+ + IDP + 6-O-phosphonato-beta-D-fructofuranose | cytosol | 2.7.1.1, 2.7.1.2 | NC_004307_2_1710 or NC_004307_2_48 | -
ITP:D-mannose 6-phosphotransferase | ITP + ALPHA-D-MANNOSE → H+ + IDP + D-mannose-6-phosphate | cytosol | 2.7.1.1, 2.7.1.2 | NC_004307_2_1710 or NC_004307_2_48 | -
ITP:D-mannose 6-phosphotransferase | ITP + beta-D-Mannose → H+ + IDP + D-mannose-6-phosphate | cytosol | 2.7.1.1, 2.7.1.2 | NC_004307_2_1710 or NC_004307_2_48 | -
ITP:D-glucosamine 6-phosphotransferase | ITP + beta-D-Glucosamine → H+ + IDP + D-Glucosamine phosphate | cytosol | 2.7.1.1, 2.7.1.2 | NC_004307_2_1710 or NC_004307_2_48 | -
2-phospho-D-glycerate hydro-lyase (phosphoenolpyruvate-forming) | 2-Phospho-D-glycerate ⇌ H2O + Phosphoenolpyruvate | cytosol | 4.2.1.11 | NC_004307_2_716 | -
ATP:pyruvate 2-O-phosphotransferase | H+ + ADP + Phosphoenolpyruvate → Pyruvate + ATP | cytosol | 2.7.1.40 | NC_004307_2_681 | -
GTP:pyruvate 2-O-phosphotransferase | H+ + Phosphoenolpyruvate + GDP → Pyruvate + GTP | cytosol | 2.7.1.40 | NC_004307_2_681 | -
UTP:pyruvate 2-O-phosphotransferase | H+ + UDP + Phosphoenolpyruvate → Pyruvate + UTP | cytosol | 2.7.1.40 | NC_004307_2_681 | -
UTP:Sedoheptulose 7-phosphate 1-phosphotransferase | UTP + Sedoheptulose7-phosphate → H+ + UDP + Sedoheptulose 1,7-bisphosphate | cytosol | 2.7.1.11 | - | -
UTP:D-Tagatose 6-phosphate 1-phosphotransferase | UTP + D-Tagatose 6-phosphate → H+ + UDP + D-Tagatose 1,6-biphosphate | cytosol | 2.7.1.11 | - | -
dATP:pyruvate 2-O-phosphotransferase | H+ + Phosphoenolpyruvate + dADP → Pyruvate + dATP | cytosol | 2.7.1.40 | NC_004307_2_681 | -
dATP:D-glucose 6-phosphotransferase | D-Glucose + dATP → H+ + D-glucose-6-phosphate + dADP | cytosol | 2.7.1.1, 2.7.1.2 | NC_004307_2_1710 or NC_004307_2_48 | -
dATP:D-fructose 6-phosphotransferase | D-Fructose + dATP → H+ + D-fructose-6-phosphate + dADP | cytosol | 2.7.1.1, 2.7.1.2 | NC_004307_2_1710 or NC_004307_2_48 | -
dATP:D-mannose 6-phosphotransferase | dATP + D-Mannose → H+ + dADP + D-mannose-6-phosphate | cytosol | 2.7.1.1, 2.7.1.2 | NC_004307_2_1710 or NC_004307_2_48 | -
dATP:D-glucosamine 6-phosphotransferase | dATP + GLUM → H+ + D-Glucosamine phosphate + dADP | cytosol | 2.7.1.1, 2.7.1.2 | NC_004307_2_1710 or NC_004307_2_48 | -
dATP:D-hexose 6-phosphotransferase | dATP + D-Hexose → dADP + D-Hexose 6-phosphate | cytosol | 2.7.1.1, 2.7.1.2 | NC_004307_2_1710 or NC_004307_2_48 | -
dATP:D-hexose 6-phosphotransferase | dATP + Sorbitol → H+ + dADP + Sorbitol 6-phosphate | cytosol | 2.7.1.1, 2.7.1.2 | NC_004307_2_1710 or NC_004307_2_48 | -
dATP:D-glucose 6-phosphotransferase | dATP + ALPHA-D-GLUCOSE → H+ + dADP + 6-O-phosphonato-alpha-D-glucopyranose | cytosol | 2.7.1.1, 2.7.1.2 | NC_004307_2_1710 or NC_004307_2_48 | -
dATP:D-glucose 6-phosphotransferase | beta-D-Glucose + dATP → H+ + dADP + beta-D-Glucose 6-phosphate | cytosol | 2.7.1.1, 2.7.1.2 | NC_004307_2_1710 or NC_004307_2_48 | -
dATP:D-fructose 6-phosphotransferase | D-Fructose + dATP → H+ + dADP + 6-O-phosphonato-beta-D-fructofuranose | cytosol | 2.7.1.1, 2.7.1.2 | NC_004307_2_1710 or NC_004307_2_48 | -
dATP:D-mannose 6-phosphotransferase | dATP + ALPHA-D-MANNOSE → H+ + dADP + D-mannose-6-phosphate | cytosol | 2.7.1.1, 2.7.1.2 | NC_004307_2_1710 or NC_004307_2_48 | -
dATP:D-mannose 6-phosphotransferase | dATP + beta-D-Mannose → H+ + dADP + D-mannose-6-phosphate | cytosol | 2.7.1.1, 2.7.1.2 | NC_004307_2_1710 or NC_004307_2_48 | -
dATP:D-glucosamine 6-phosphotransferase | dATP + beta-D-Glucosamine → H+ + D-Glucosamine phosphate + dADP | cytosol | 2.7.1.1, 2.7.1.2 | NC_004307_2_1710 or NC_004307_2_48 | -
dGTP:pyruvate 2-O-phosphotransferase | H+ + Phosphoenolpyruvate + dGDP → Pyruvate + dGTP | cytosol | 2.7.1.40 | NC_004307_2_681 | -
NTP:pyruvate O2-phosphotransferase | H+ + Phosphoenolpyruvate + NDP → Pyruvate + NTP | cytosol | 2.7.1.40 | NC_004307_2_681 | -
ATP:D-fructose 6-phosphotransferase | ATP + D-Fructose → H+ + ADP + D-fructose-6-phosphate | cytosol | 2.7.1.1, 2.7.1.2 | NC_004307_2_1710 or NC_004307_2_48 | -
ATP:D-mannose 6-phosphotransferase | ATP + D-Mannose → H+ + ADP + D-mannose-6-phosphate | cytosol | 2.7.1.1, 2.7.1.2 | NC_004307_2_1710 or NC_004307_2_48 | -
ATP:beta-D-glucose 6-phosphotransferase | beta-D-Glucose + ATP → H+ + ADP + beta-D-Glucose 6-phosphate | cytosol | 2.7.1.1, 2.7.1.2 | NC_004307_2_1710 or NC_004307_2_48 | -
ATP:Sedoheptulose 7-phosphate 1-phosphotransferase | ATP + Sedoheptulose7-phosphate → H+ + ADP + Sedoheptulose 1,7-bisphosphate | cytosol | 2.7.1.11 | - | -
ATP:D-glucosamine 6-phosphotransferase | ATP + GLUM → H+ + ADP + D-Glucosamine phosphate | cytosol | 2.7.1.1, 2.7.1.2 | NC_004307_2_1710 or NC_004307_2_48 | -
ATP:D-hexose 6-phosphotransferase | ATP + D-Hexose → ADP + D-Hexose 6-phosphate | cytosol | 2.7.1.1, 2.7.1.2 | NC_004307_2_1710 or NC_004307_2_48 | -
ATP:D-hexose 6-phosphotransferase | ATP + Sorbitol → H+ + ADP + Sorbitol 6-phosphate | cytosol | 2.7.1.1, 2.7.1.2 | NC_004307_2_1710 or NC_004307_2_48 | -
ATP:D-tagatose-6-phosphate 1-phosphotransferase | ATP + D-Tagatose 6-phosphate → H+ + ADP + D-Tagatose 1,6-biphosphate | cytosol | 2.7.1.11 | - | -
3-Phospho-D-erythronate hydro-lyase | 3-Phospho-D-erythronate ⇌ H2O + Phosphoenol-4-deoxy-3-tetrulosonate | cytosol | 4.2.1.11 | NC_004307_2_716 | -
ATP:D-fructose 6-phosphotransferase | ATP + D-Fructose → H+ + ADP + 6-O-phosphonato-beta-D-fructofuranose | cytosol | 2.7.1.1, 2.7.1.2 | NC_004307_2_1710 or NC_004307_2_48 | -
ATP:D-mannose 6-phosphotransferase | ATP + ALPHA-D-MANNOSE → H+ + ADP + D-mannose-6-phosphate | cytosol | 2.7.1.1, 2.7.1.2 | NC_004307_2_1710 or NC_004307_2_48 | -
ATP:D-mannose 6-phosphotransferase | ATP + beta-D-Mannose → H+ + ADP + D-mannose-6-phosphate | cytosol | 2.7.1.1, 2.7.1.2 | NC_004307_2_1710 or NC_004307_2_48 | -
ATP:alpha-D-glucose 6-phosphotransferase | ATP + ALPHA-D-GLUCOSE → H+ + ADP + 6-O-phosphonato-alpha-D-glucopyranose | cytosol | 2.7.1.1, 2.7.1.2 | NC_004307_2_1710 or NC_004307_2_48 | -
ATP:D-glucosamine 6-phosphotransferase | ATP + beta-D-Glucosamine → H+ + ADP + D-Glucosamine phosphate | cytosol | 2.7.1.1, 2.7.1.2 | NC_004307_2_1710 or NC_004307_2_48 | -
ATP:D-fructose 6-phosphotransferase | ATP + FRUCTOSE → H+ + ADP + 6-O-phosphonato-beta-D-fructofuranose | cytosol | 2.7.1.1, 2.7.1.2 | NC_004307_2_1710 or NC_004307_2_48 | -